NAD metabolism in Escherichia coli MS 124 1
Subsystem of AGORA2 Escherichia coli MS 124 1, a genome-scale metabolic model of Escherichia coli MS 124 1, version 2.01. It holds 21 reactions and 27 genes.

- L-aspartate + Water + O2 -> Hydrogen peroxide + Ammonium + Oxaloacetate in the cytosol. L-aspartate oxidase (EC 1.4.3.16), encoded by WP_001094499.1 or HMPREF9347_RS18825.
- L-aspartate + Fumarate -> proton + Iminoaspartate + Succinate in the cytosol. L-aspartate oxidase (EC 1.4.3.16), no gene assigned.
- Dihydroxyacetone phosphate + Iminoaspartate -> 2 Water + hydrogenphosphate + quinolinate(2-) in the cytosol. quinolinate synthase (EC 4.1.99.-), encoded by 679205.4.2510.peg.
- 2 proton + 5-Phospho-alpha-D-ribose 1-diphosphate + quinolinate(2-) -> Carbon dioxide + Nicotinate D-ribonucleotide + Diphosphate in the cytosol. Nicotinate-Nucleotide Diphosphorylase (Carboxylating) (EC 2.4.2.19), encoded by 679205.4.2302.peg.
- ATP + proton + Nicotinate D-ribonucleotide -> Deamino-NAD+ + Diphosphate in the cytosol. Nicotinate-Nucleotide Adenylyltransferase (EC 2.7.7.1, 2.7.7.18), encoded by 679205.4.649.peg.
- ATP + Deamino-NAD+ + Ammonium -> AMP + proton + Nicotinamide adenine dinucleotide + Diphosphate in the cytosol. NAD synthase (nh3) (EC 6.3.1.5, 6.3.5.1), encoded by 679205.4.2482.peg.
- ATP + Deamino-NAD+ + L-glutamine + Water -> AMP + L-glutamate + proton + Nicotinamide adenine dinucleotide + Diphosphate in the cytosol. NAD Synthase (Glutamine-Hydrolysing) (EC 6.3.5.1), encoded by WP_000970134.1.
- Deamino-NAD+ + Water <-> AMP + 2 proton + Nicotinate D-ribonucleotide in the cytosol. Deamino-NAD+ Nucleotidohydrolase (EC 3.6.1.9), encoded by WP_001324361.1.
- 5,6-Dimethylbenzimidazole + Nicotinate D-ribonucleotide -> N1-(5-Phospho-alpha-D-ribosyl)-5,6-dimethylbenzimidazole + proton + Nicotinate in the cytosol. Nicotinate-nucleotide dimethylbenzimidazole phosphoribosyltransferase (EC 2.4.2.21), encoded by WP_001193786.1 or HMPREF9347_RS01510.
- proton + Nicotinate + 5-Phospho-alpha-D-ribose 1-diphosphate -> Nicotinate D-ribonucleotide + Diphosphate in the cytosol. NAPRTase (EC 2.4.2.11), encoded by HMPREF9347_RS20875 or WP_001323688.1.
- Water + Nicotinate D-ribonucleotide -> Nicotinate D-ribonucleoside + hydrogenphosphate in the cytosol. Nicotinate D-Ribonucleotide Phosphohydrolase (EC 3.1.3.-, 3.1.3.5), encoded by HMPREF9347_RS24390.
- proton + Nicotinate + alpha-D-Ribose 1-phosphate <-> Nicotinate D-ribonucleoside + hydrogenphosphate in the cytosol. nucleotide phosphatase (EC 2.4.2.1), encoded by HMPREF9347_RS16440 or (WP_000224877.1 or WP_000084573.1).
- L-aspartate + O2 -> Hydrogen peroxide + proton + Iminoaspartate in the cytosol. L-aspartate oxidase (EC 1.4.3.16), encoded by 679205.4.1464.peg.
- Water + Nicotinamide adenine dinucleotide -> AMP + 2 proton + NMN in the cytosol. NAD diphosphatase (EC 3.6.1.22, 3.6.1.9), encoded by WP_001324361.1.
- ATP + proton + NMN -> Nicotinamide adenine dinucleotide + Diphosphate in the cytosol. nicotinamide-nucleotide adenylyltransferase (EC 2.7.7.1, 2.7.7.18), encoded by HMPREF9347_RS16410 or HMPREF9347_RS22345.
- ADP + proton + NMN -> ATP + N-Ribosylnicotinamide in the cytosol. NMN phosphatase (EC 3.1.3.2), encoded by HMPREF9347_RS16410 or HMPREF9347_RS16245.
- hydrogenphosphate + N-Ribosylnicotinamide <-> proton + Nicotinamide + alpha-D-Ribose 1-phosphate in the cytosol. Purine-Nucleoside Phosphorylase (EC 2.4.2.-, 2.4.2.1), encoded by HMPREF9347_RS16440 or (WP_000084573.1 or WP_000224877.1).
- Water + Nicotinamide -> Nicotinate + Ammonium in the cytosol. nicotinamidase (EC 3.5.1.19), encoded by HMPREF9347_RS14470.
- ATP + Nicotinamide adenine dinucleotide -> ADP + proton + Nicotinamide adenine dinucleotide phosphate in the cytosol. NAD Kinase (EC 2.7.1.23), encoded by HMPREF9347_RS06845.
- dTTP + Nicotinamide adenine dinucleotide -> dTDP + proton + Nicotinamide adenine dinucleotide phosphate in the cytosol. NAD kinase (dTTP) (EC 2.7.1.23), encoded by HMPREF9347_RS06845.
- Nicotinamide adenine dinucleotide + Nicotinamide adenine dinucleotide phosphate - reduced <-> Nicotinamide adenine dinucleotide - reduced + Nicotinamide adenine dinucleotide phosphate in the cytosol. NAD(P) transhydrogenase (B-specific) (EC 1.6.1.1), encoded by (HMPREF9347_RS0127585 or WP_001120810.1) or HMPREF9347_RS18080 or (HMPREF9347_RS18085 or WP_000014036.1).

Genes: WP_001094499.1, HMPREF9347_RS18825, 679205.4.1464.peg, WP_001324361.1, HMPREF9347_RS06845, 679205.4.2482.peg, WP_000970134.1, HMPREF9347_RS20875, WP_001323688.1, HMPREF9347_RS16410, HMPREF9347_RS22345, HMPREF9347_RS16245, HMPREF9347_RS14470, 679205.4.649.peg, WP_001193786.1, HMPREF9347_RS01510, 679205.4.2302.peg, HMPREF9347_RS16440, WP_000224877.1, WP_000084573.1, HMPREF9347_RS24390, 679205.4.2510.peg, HMPREF9347_RS0127585, WP_001120810.1, HMPREF9347_RS18080, HMPREF9347_RS18085, WP_000014036.1